One subsystem of 504.11 (emmamglass/PATHGENN), a genome-scale metabolic model of Kingella kingae: 17 reactions and 19 genes.
The model file names no subsystems; reactions are grouped by the subsystem or pathway that their identifiers have in BiGG, VMH, KEGG or MetaCyc, so a group may be only a fragment of its pathway.
The model names genes by KEGG entries, such as tid:Thein_0176. These are probably homologs, not this organism's own genes.

1. 2-Deoxy-D-Ribose-5-Phosphate Acetaldehyde-Lyase (D-Glyceraldehyde-3-Phosphate-Forming), EC 4.1.2.4
   deoxyribose-5-phosphate <-> Acetaldehyde + Glyceraldehyde3-phosphate  (cytosol)
   Genes: tid:Thein_0176 or kki:KKKWG1_1390

2. 2-Dehydro-3-Deoxy-D-Gluconate-6-Phosphate D-Glyceraldehyde-3-Phosphate-Lyase, EC 4.1.2.-, 4.1.2.14
   2-Keto-3-deoxy-6-phosphogluconate <-> Pyruvate + Glyceraldehyde3-phosphate  (cytosol)
   Genes: kki:KKKWG1_2044

3. Transaldolase, EC 2.2.1.2
   Glyceraldehyde3-phosphate + Sedoheptulose7-phosphate <-> D-fructose-6-phosphate + D-Erythrose4-phosphate  (cytosol)
   Genes: kki:KKKWG1_1464

4. D-Fructose 6-phosphate:D-glyceraldehyde-3-phosphate glycolaldehyde transferase, EC 2.2.1.1
   D-Xylulose5-phosphate + D-Erythrose4-phosphate <-> Glyceraldehyde3-phosphate + 6-O-phosphonato-beta-D-fructofuranose  (cytosol)
   Genes: kki:KKKWG1_1933

5. Transketolase, EC 2.2.1.1
   D-Xylulose5-phosphate + alpha-D-Ribose 5-phosphate <-> Glyceraldehyde3-phosphate + Sedoheptulose7-phosphate  (cytosol)
   Genes: kki:KKKWG1_1933

6. 5-phosphoribose isomerase, EC 5.3.1.6
   ribose-5-phosphate <-> D-Ribulose5-phosphate  (cytosol)
   Genes: pcay:FRD00_24375 or kki:KKKWG1_0513

7. Erythrose-4-Phosphate Epimerase, EC 5.1.3.1
   D-Ribulose5-phosphate <-> D-Xylulose5-phosphate  (cytosol)
   Genes: kki:KKKWG1_1294

8. D-Xylulose 5-Phosphate D-Glyceraldehyde-3-Phosphate-Lyase (Adding Phosphate; Acetyl-Phosphate-Forming), EC 4.1.2.22, 4.1.2.9
   Phosphate + D-Xylulose5-phosphate -> H2O + Glyceraldehyde3-phosphate + Acetylphosphate  (cytosol)
   Genes: kki:KKKWG1_0246

9. Phosphogluconate Dehydrogenase (Decarboxylating), EC 1.1.1.351, 1.1.1.44
   NADP + 6-Phospho-D-gluconate <-> NADPH + CO2 + D-Ribulose5-phosphate  (cytosol)
   Genes: kki:KKKWG1_0277

10. Gluconokinase, EC 2.7.1.12
   GLCN + ATP <-> ADP + H+ + 6-Phospho-D-gluconate  (cytosol)
   Genes: kki:KKKWG1_2026

11. 6-Phospho-D-gluconate hydro-lyase(2-dehydro-3-deoxy-6-phospho-D-gluconate-forming), EC 4.2.1.12
   6-Phospho-D-gluconate -> 2-Dehydro-3-deoxy-D-galactonate 6-phosphate + H2O  (cytosol)
   Genes: kki:KKKWG1_2084

12. 6-Phosphogluconolactonase, EC 3.1.1.31
   6-phospho-D-glucono-1-5-lactone + H2O <-> H+ + 6-Phospho-D-gluconate  (cytosol)
   Genes: kki:KKKWG1_0874

13. ATP:(R)-glycerate 2-phosphotransferase, EC 2.7.1.-, 2.7.1.165, 2.7.1.31
   Glycerate + ATP <-> ADP + H+ + 2-Phospho-D-glycerate  (cytosol)
   Genes: tni:TVNIR_3182 or kki:KKKWG1_1375

14. 5-phosphoribose pyrophosphorylase, EC 2.7.6.1
   ATP + ribose-5-phosphate <-> AMP + H+ + PRPP  (cytosol)
   Genes: kki:KKKWG1_1834

15. 2-amino-2-deoxy-D-gluconate ammonia-lyase, EC 4.3.1.9
   Glucosaminate -> 2-keto-3-deoxygluconate + NH3  (cytosol)
   Genes: kki:KKKWG1_1505

16. Phosphoglucomutase, EC 5.4.2.2, 5.4.2.7
   Ribose 1-phosphate <-> alpha-D-Ribose 5-phosphate  (cytosol)
   Genes: salx:SALLE_v1c03860

17. 6-phosphoglucose dehydrogenase, EC 1.1.1.49
   NADP + beta-D-Glucose 6-phosphate <-> NADPH + H+ + 6-phospho-D-glucono-1-5-lactone  (cytosol)
   Genes: kki:KKKWG1_0872

Subsystem: Pentose phosphate pathway